Exchange and demand reactions in Homo sapiens
Subsystem of iCEM (opencobra/cobratoolbox), a genome-scale metabolic model of Homo sapiens. It holds 14 reactions.

Boundary reactions, mitochondrion, leaves the system: trans-4-hydroxy-L-proline.

Boundary reactions, cytosol, leaves the system: L-cystine; Anthranilate; Folate; Nicotinamide.

Boundary reactions, extracellular space, leaves the system: 3-(4-Hydroxyphenyl)pyruvate; 3-Methyl-2-oxobutanoate; (S)-3-Methyl-2-oxopentanoate; 4-Methyl-2-oxopentanoate; 5-Methylthioadenosine; 5-Oxoproline; (S)-malate(2-).

Boundary reactions, extracellular space, enters the system: trans-4-hydroxy-L-proline; Anthranilate.